Cardiolipin Biosynthesis CL(16:1(9Z)/20:4(5Z,8Z,11Z,14Z)/20:4(5Z,8Z,11Z,14Z)/18:1(11Z)) (SMP0093259, PW094280)

Organism: Rattus norvegicus
Category: Metabolic

Description:
Cardiolipin (CL) is an important component of the inner mitochondrial membrane where it constitutes about 20% of the total lipid composition. It is essential for the optimal function of numerous enzymes that are involved in mitochondrial energy metabolism (Wikipedia). Cardiolipin biosynthesis occurs mainly in the mitochondria, but there also exists an alternative synthesis route for CDP-diacylglycerol that takes place in the endoplasmic reticulum. This second route may supplement this pathway. All membrane-localized enzymes are coloured dark green in the image. First, dihydroxyacetone phosphate (or glycerone phosphate) from glycolysis is used by the cytosolic enzyme glycerol-3-phosphate dehydrogenase [NAD(+)] to synthesize sn-glycerol 3-phosphate. Second, the mitochondrial outer membrane enzyme glycerol-3-phosphate acyltransferase esterifies an acyl-group to the sn-1 position of sn-glycerol 3-phosphate to form 1-acyl-sn-glycerol 3-phosphate (lysophosphatidic acid or LPA). Third, the enzyme 1-acyl-sn-glycerol-3-phosphate acyltransferase converts LPA into phosphatidic acid (PA or 1,2-diacyl-sn-glycerol 3-phosphate) by esterifying an acyl-group to the sn-2 position of the glycerol backbone. PA is then transferred to the inner mitochondrial membrane to continue cardiolipin synthesis. Fourth, magnesium-dependent phosphatidate cytidylyltransferase catalyzes the conversion of PA into CDP-diacylglycerol. Fifth, CDP-diacylglycerol--glycerol-3-phosphate 3-phosphatidyltransferase synthesizes phosphatidylglycerophosphate (PGP). Sixth, phosphatidylglycerophosphatase and protein-tyrosine phosphatase dephosphorylates PGP to form phosphatidylglycerol (PG). Last, cardiolipin synthase catalyzes the synthesis of cardiolipin by transferring a phosphatidyl group from a second CDP-diacylglycerol to PG. It requires a divalent metal cation cofactor.

Steps:
1. NADH + Dihydroxyacetone phosphate + Hydrogen Ion => NAD + Glycerol 3-phosphate; catalysed by Glycerol-3-phosphate dehydrogenase [NAD(+)], cytoplasmic (Gpd1l)
2. Palmitoleyl-CoA + Glycerol 3-phosphate => Coenzyme A + LPA(16:1(9Z)/0:0); catalysed by Glycerol-3-phosphate acyltransferase 2, mitochondrial (Gpat2)
3. LPA(16:1(9Z)/0:0) + Arachidonyl-CoA => Coenzyme A + PA(16:1(9Z)/20:4(5Z,8Z,11Z,14Z)); catalysed by 1-acylglycerol-3-phosphate O-acyltransferase 1
4. Transport: PA(16:1(9Z)/20:4(5Z,8Z,11Z,14Z)) [Mitochondrial Outer Membrane] => PA(16:1(9Z)/20:4(5Z,8Z,11Z,14Z)) [Mitochondrial Inner Membrane]
5. Cytidine triphosphate + PA(16:1(9Z)/20:4(5Z,8Z,11Z,14Z)) => Pyrophosphate + CDP-DG(16:1(9Z)/20:4(5Z,8Z,11Z,14Z)); catalysed by Phosphatidate cytidylyltransferase (Cds2); EC 2.7.7.41
6. CDP-DG(16:1(9Z)/20:4(5Z,8Z,11Z,14Z)) + Glycerol 3-phosphate => Cytidine monophosphate + PGP(16:1(9Z)/20:4(5Z,8Z,11Z,14Z)); catalysed by CDP-diacylglycerol--glycerol-3-phosphate 3-phosphatidyltransferase (Pgs1); EC 2.7.8.5
7. Water + PGP(16:1(9Z)/20:4(5Z,8Z,11Z,14Z)) => Phosphate + PG(16:1(9Z)/20:4(5Z,8Z,11Z,14Z)); catalysed by Phosphatidylglycerophosphatase and protein-tyrosine phosphatase 1 (Ptpmt1)
8. CDP-DG(20:4(5Z,8Z,11Z,14Z)/18:1(11Z)) + PG(16:1(9Z)/20:4(5Z,8Z,11Z,14Z)) => Cytidine monophosphate + CL(16:1(9Z)/20:4(5Z,8Z,11Z,14Z)/20:4(5Z,8Z,11Z,14Z)/18:1(11Z)); catalysed by Cardiolipin synthase (CMP-forming) (Crls1)

Linked pathways:
Glycolysis via Dihydroxyacetone phosphate

Proteins:
Phosphatidate cytidylyltransferase (Cds2, G3V8W2); Phosphatidylglycerophosphatase and protein-tyrosine phosphatase 1 (Ptpmt1, G3V7B6); CDP-diacylglycerol--glycerol-3-phosphate 3-phosphatidyltransferase (Pgs1, D4A5W8); Cardiolipin synthase (CMP-forming) (Crls1, Q5U2V5); Glycerol-3-phosphate dehydrogenase [NAD(+)] (Gpd1l, D3ZAP9); Glycerol-3-phosphate acyltransferase 2, mitochondrial (Gpat2, D3ZI76); 1-acylglycerol-3-phosphate O-acyltransferase 1

Metabolites:
Arachidonyl-CoA; CDP-DG(16:1(9Z)/20:4(5Z,8Z,11Z,14Z)); CDP-DG(20:4(5Z,8Z,11Z,14Z)/18:1(11Z)); CL(16:1(9Z)/20:4(5Z,8Z,11Z,14Z)/20:4(5Z,8Z,11Z,14Z)/18:1(11Z)); Coenzyme A; Cytidine monophosphate; Cytidine triphosphate; Dihydroxyacetone phosphate; Glycerol 3-phosphate; Hydrogen Ion; LPA(16:1(9Z)/0:0); NAD; NADH; PA(16:1(9Z)/20:4(5Z,8Z,11Z,14Z)); PG(16:1(9Z)/20:4(5Z,8Z,11Z,14Z)); PGP(16:1(9Z)/20:4(5Z,8Z,11Z,14Z)); Palmitoleyl-CoA; Phosphate; Pyrophosphate; Water